Glycolysis / Gluconeogenesis in an organism or community that the file does not name
Subsystem of 1496.6002.PATRIC.KEGGprot.bhi (csbl/cdifficile_diet_interactions), a genome-scale metabolic model of an organism or community that the file does not name. It holds 28 reactions and 66 genes.
The model file names no subsystems; reactions are grouped by the subsystem or pathway that their identifiers have in BiGG, VMH, KEGG or MetaCyc, so a group may be only a fragment of its pathway.
The model names genes by KEGG entries, such as cdf:CD630_07230. These are probably homologs, not this organism's own genes.

1. Enzyme N6-(Dihydrolipoyl)Lysine:Nad+ Oxidoreductase; Dihydrolipoyl Dehydrogenase, EC 1.8.1.4
   Dihydrolipoamide-E + NAD <-> Enzyme N6-(lipoyl)lysine + NADH + H+  (cytosol)
   Genes: cdf:CD630_07230 or cdf:CD630_00390

2. pyruvate synthase, EC 1.2.7.-, 1.2.7.1
   2 Oxidizedferredoxin + CoA + Pyruvate <-> 2 Reducedferredoxin + CO2 + Acetyl-CoA + H+  (cytosol)
   Genes: pfu:PF1771 or pdc:CDIF630_02671 or pdc:CDIF630_02431 or cdf:CD630_01160 or cdf:CD630_01170 or cdf:CD630_26820 or cdf:CD630_21980 or pdc:CDIF630_02670

3. Acetate--Coa Ligase (Adp-Forming), EC 6.2.1.13
   ATP + CoA + Acetate <-> ADP + Phosphate + Acetyl-CoA  (cytosol)
   Genes: tgg:A3K92_07265

4. DIHYDLIPACETRANS-RXN, EC 2.3.1.12
   Acetyl-CoA + Dihydrolipoamide <-> CoA + S-Acetyldihydrolipoamide  (cytosol)
   Genes: cdf:CD630_00380

5. ATP:alpha-D-glucose 6-phosphotransferase, EC 2.7.1.1, 2.7.1.2
   ALPHA-D-GLUCOSE + ATP <-> 6-O-phosphonato-alpha-D-glucopyranose + ADP + H+  (cytosol)
   Genes: upv:EJN92_03410 or myl:C3E77_01360 or bce:BC0441 or plw:D5F53_09795 or masw:AM586_23275 or cdf:CD630_24590 or pnr:AT302_01195 or mfla:GO485_10425 or aqt:FN924_15425 or vil:CFK37_10350

6. Protein-N(pai)-phosphohistidine:sugar N(pai)-phosphotransferase, EC 2.7.1.69
   Protein N-pros-phosphohistidine + ALPHA-D-GLUCOSE <-> Protein histidine + 6-O-phosphonato-alpha-D-glucopyranose  (cytosol)
   Genes: cdf:CD630_25100 or vta:B1055 or pdc:CDIF630_03341 or cdf:CD630_31030 or cdf:CD630_13360 or cdf:CD630_30300 or cdf:CD630_26670 or cdf:CD630_30270 or cdc:CD196_2357

7. Protein-N(pai)-phosphohistidine:sugar N(pai)-phosphotransferase, EC 2.7.1.69
   Salicin + Protein N-pros-phosphohistidine <-> Salicin-6P + Protein histidine  (cytosol)
   Genes: pdc:CDIF630_03341 or cdf:CD630_31030 or cdf:CD630_30270 or cdc:CD196_2357 or sod:Sant_P0089

8. Salicin 6-phosphate glucohydrolase, EC 3.2.1.86
   Salicin-6P + H2O <-> Saligenin + beta-D-Glucose 6-phosphate  (cytosol)
   Genes: cdf:CD630_28820 or cdf:CD630_30950 or cdf:CD630_08180 or cdf:CD630_31240 or cdf:CD630_31300 or cdf:CD630_31150 or pdc:CDIF630_03362 or cdf:CD630_03890

9. Glucokinase, EC 2.7.1.1, 2.7.1.2
   beta-D-Glucose + ATP <-> beta-D-Glucose 6-phosphate + ADP + H+  (cytosol)
   Genes: upv:EJN92_03410 or myl:C3E77_01360 or bce:BC0441 or plw:D5F53_09795 or masw:AM586_23275 or cdf:CD630_24590 or pnr:AT302_01195 or mfla:GO485_10425 or aqt:FN924_15425 or vil:CFK37_10350

10. Arbutin 6-phosphate glucohydrolase, EC 3.2.1.86
   Arbutin-6P + H2O <-> Quinol + beta-D-Glucose 6-phosphate  (cytosol)
   Genes: cdf:CD630_28820 or cdf:CD630_30950 or cdf:CD630_08180 or cdf:CD630_31240 or cdf:CD630_31300 or cdf:CD630_31150 or pdc:CDIF630_03362 or cdf:CD630_03890

11. Glucose-6-Phosphate Isomerase, EC 5.1.3.15, 5.3.1.9
   D-glucose-6-phosphate <-> beta-D-Glucose 6-phosphate  (cytosol)
   Genes: cdf:CD630_32850

12. Glucose-6-Phosphate Isomerase, EC 5.3.1.9
   beta-D-Glucose 6-phosphate <-> D-fructose-6-phosphate  (cytosol)
   Genes: cdf:CD630_32850

13. Protein-N(pai)-phosphohistidine:sugar N(pai)-phosphotransferase, EC 2.7.1.69
   Ursin + Protein N-pros-phosphohistidine <-> Arbutin-6P + Protein histidine  (cytosol)
   Genes: pdc:CDIF630_03341 or cdf:CD630_31030 or cdf:CD630_30270 or cdc:CD196_2357 or sod:Sant_P0089

14. RXN-6182, EC 5.3.1.9
   6-O-phosphonato-alpha-D-glucopyranose <-> 6-O-phosphonato-beta-D-fructofuranose  (cytosol)
   Genes: cdf:CD630_32850

15. 6-phosphofructokinase, EC 2.7.1.11
   ATP + 6-O-phosphonato-beta-D-fructofuranose <-> ADP + H+ + 1,6-di-O-phosphonato-beta-D-fructofuranose  (cytosol)
   Genes: cdf:CD630_33950 or cdf:CD630_31100 or pdc:CDIF630_03359

16. 1,6-Diphosphofructose aldolase, EC 4.1.2.13
   1,6-di-O-phosphonato-beta-D-fructofuranose <-> Glycerone-phosphate + Glyceraldehyde3-phosphate  (cytosol)
   Genes: cdc:CD196_0388 or cdc:CD196_2932

17. Triosephosphate Isomerase, EC 5.3.1.1
   Glyceraldehyde3-phosphate <-> Glycerone-phosphate  (cytosol)
   Genes: cdf:CD630_31720

18. D-glyceraldehyde 3-phosphate:NADP+ oxidoreductase, EC 1.2.1.9
   H2O + NADP + Glyceraldehyde3-phosphate <-> NADPH + 2 H+ + 3-Phosphoglycerate  (cytosol)
   Genes: cdf:CD630_05800

19. 3-PGK, EC 2.7.2.3
   3-Phosphoglycerate + ATP <-> 1,3-Bisphospho-D-glycerate + ADP  (cytosol)
   Genes: cdf:CD630_31730 or dsd:GD606_04755

20. 3-phosphoglyceraldehyde dehydrogenase, EC 1.2.1.12, 1.2.1.59
   NAD + Phosphate + Glyceraldehyde3-phosphate <-> NADH + H+ + 1,3-Bisphospho-D-glycerate  (cytosol)
   Genes: pdc:CDIF630_01964 or cdf:CD630_31740

21. D-fructose 1,6-diphosphatase, EC 3.1.3.11
   H2O + 1,6-di-O-phosphonato-beta-D-fructofuranose <-> Phosphate + 6-O-phosphonato-beta-D-fructofuranose  (cytosol)
   Genes: cdf:CD630_11910

22. ALCOHOL-DEHYDROG-RXN, EC 1.1.1.1, 1.1.1.71
   Ethanol + NAD <-> Acetaldehyde + NADH + H+  (cytosol)
   Genes: phy:AJ81_06075 or cdf:CD630_03340 or cdf:CD630_29660 or pdc:CDIF630_03250 or pdc:CDIF630_03291 or toc:Toce_0214

23. Aldehyde Dehydrogenase, Putative (Aldh), EC 1.2.1.3, 1.2.1.5
   H2O + NAD + Acetaldehyde <-> NADH + Acetate + 2 H+  (cytosol)
   Genes: cdf:CD630_22060

24. Aldose 1-epimerase, EC 5.1.3.3
   D-Glucose <-> beta-D-Glucose  (cytosol)
   Genes: synp:Syn7502_02178

25. Phosphoglucomutase, EC 5.4.2.2, 5.4.2.5
   Glucose-1-phosphate <-> D-glucose-6-phosphate  (cytosol)
   Genes: cdf:CD630_15770 or salx:SALLE_v1c03860 or cdf:CD630_27800

26. 14-3-2-protein, EC 4.2.1.11
   2-Phospho-D-glycerate <-> H2O + Phosphoenolpyruvate  (cytosol)
   Genes: cdf:CD630_31700

27. Gtp:Oxaloacetate Carboxy-Lyase (Adding Gtp;Phosphoenolpyruvate-Forming), EC 4.1.1.32
   Oxaloacetate + GTP <-> CO2 + GDP + Phosphoenolpyruvate  (cytosol)
   Genes: tbm:BK010_04020

28. Itp:Oxaloacetate Carboxy-Lyase (Adding Itp; Phosphoenolpyruvate-Forming), EC 4.1.1.32
   Oxaloacetate + ITP -> CO2 + Phosphoenolpyruvate + IDP  (cytosol)
   Genes: tbm:BK010_04020

Genes: cdf:CD630_07230, cdf:CD630_00390, pfu:PF1771, pdc:CDIF630_02671, pdc:CDIF630_02431, cdf:CD630_01160, cdf:CD630_01170, cdf:CD630_26820, cdf:CD630_21980, pdc:CDIF630_02670, upv:EJN92_03410, myl:C3E77_01360, bce:BC0441, plw:D5F53_09795, masw:AM586_23275, cdf:CD630_24590, pnr:AT302_01195, mfla:GO485_10425, aqt:FN924_15425, vil:CFK37_10350, cdf:CD630_25100, vta:B1055, pdc:CDIF630_03341, cdf:CD630_31030, cdf:CD630_13360, cdf:CD630_30300, cdf:CD630_26670, cdf:CD630_30270, cdc:CD196_2357, cdf:CD630_28820, cdf:CD630_30950, cdf:CD630_08180, cdf:CD630_31240, cdf:CD630_31300, cdf:CD630_31150, pdc:CDIF630_03362, cdf:CD630_03890, cdc:CD196_0388, cdc:CD196_2932, phy:AJ81_06075, cdf:CD630_03340, cdf:CD630_29660, pdc:CDIF630_03250, pdc:CDIF630_03291, toc:Toce_0214, cdf:CD630_31730, dsd:GD606_04755, sod:Sant_P0089, cdf:CD630_31720, cdf:CD630_33950, cdf:CD630_31100, pdc:CDIF630_03359, synp:Syn7502_02178, cdf:CD630_15770, salx:SALLE_v1c03860, cdf:CD630_27800, cdf:CD630_32850, cdf:CD630_11910, cdf:CD630_05800, tgg:A3K92_07265, cdf:CD630_22060, cdf:CD630_31700, pdc:CDIF630_01964, cdf:CD630_31740, cdf:CD630_00380, tbm:BK010_04020